Cardiolipin Biosynthesis CL(18:1(9Z)/16:1(9Z)/22:5(4Z,7Z,10Z,13Z,16Z)/20:5(5Z,8Z,11Z,14Z,17Z)) (PW297446)

Organism: Mus musculus
Category: Metabolic
Propagated by homology from PW216072

Summary:
Cardiolipin (CL) is an important component of the inner mitochondrial membrane where it constitutes about 20% of the total lipid composition. It is essential for the optimal function of numerous enzymes that are involved in mitochondrial energy metabolism (Wikipedia). Cardiolipin biosynthesis occurs mainly in the mitochondria, but there also exists an alternative synthesis route for CDP-diacylglycerol that takes place in the endoplasmic reticulum. This second route may supplement this pathway. All membrane-localized enzymes are coloured dark green in the image. First, dihydroxyacetone phosphate (or glycerone phosphate) from glycolysis is used by the cytosolic enzyme glycerol-3-phosphate dehydrogenase [NAD(+)] to synthesize sn-glycerol 3-phosphate. Second, the mitochondrial outer membrane enzyme glycerol-3-phosphate acyltransferase esterifies an acyl-group to the sn-1 position of sn-glycerol 3-phosphate to form 1-acyl-sn-glycerol 3-phosphate (lysophosphatidic acid or LPA). Third, the enzyme 1-acyl-sn-glycerol-3-phosphate acyltransferase converts LPA into phosphatidic acid (PA or 1,2-diacyl-sn-glycerol 3-phosphate) by esterifying an acyl-group to the sn-2 position of the glycerol backbone. PA is then transferred to the inner mitochondrial membrane to continue cardiolipin synthesis. Fourth, magnesium-dependent phosphatidate cytidylyltransferase catalyzes the conversion of PA into CDP-diacylglycerol. Fifth, CDP-diacylglycerol--glycerol-3-phosphate 3-phosphatidyltransferase synthesizes phosphatidylglycerophosphate (PGP). Sixth, phosphatidylglycerophosphatase and protein-tyrosine phosphatase dephosphorylates PGP to form phosphatidylglycerol (PG). Last, cardiolipin synthase catalyzes the synthesis of cardiolipin by transferring a phosphatidyl group from a second CDP-diacylglycerol to PG. It requires a divalent metal cation cofactor.

Reactions among these elements:
1. Dihydroxyacetone phosphate + NADH => Glycerol 3-phosphate + NAD; catalyst: Glycerol-3-phosphate dehydrogenase [NAD(+)], cytoplasmic (Gpd1)
2. Oleoyl-CoA + Glycerol 3-phosphate => Coenzyme A + LysoPA(18:1(9Z)/0:0); catalyst: Glycerol-3-phosphate acyltransferase (Gpam), glycerol-3-phosphate acyltransferase
3. LysoPA(18:1(9Z)/0:0) + Palmitoleyl-CoA => PA(18:1(9Z)/16:1(9Z)) + Coenzyme A; catalyst: 1-Acyl-sn-glycerol-3-phosphate acyltransferase epsilon (Agpat5)
4. Cytidine triphosphate + PA(18:1(9Z)/16:1(9Z)) => Pyrophosphate + CDP-DG(18:1(9Z)/16:1(9Z)); catalyst: Phosphatidate cytidylyltransferase 2 (Cds2)
5. CDP-DG(18:1(9Z)/16:1(9Z)) + Glycerol 3-phosphate => PGP(18:1(9Z)/16:1(9Z)) + Cytidine monophosphate; catalyst: CDP-diacylglycerol--glycerol-3-phosphate 3-phosphatidyltransferase, mitochondrial (Pgs1)

Proteins:
Glycerol-3-phosphate dehydrogenase [NAD(+)], cytoplasmic (Gpd1, P13707); Glycerol-3-phosphate dehydrogenase [NAD(+)], cytoplasmic (Gpd1, Q5DTS5); 1-Acyl-sn-glycerol-3-phosphate acyltransferase epsilon (Agpat5, Q9D1E8); 1-acyl-sn-glycerol-3-phosphate acyltransferase epsilon (Agpat5, Q8CGN6); Phosphatidate cytidylyltransferase 2 (Cds2, Q99L43); Phosphatidate cytidylyltransferase 2 (Cds2, Q6NSU1); CDP-diacylglycerol--glycerol-3-phosphate 3-phosphatidyltransferase, mitochondrial (Pgs1, Q8BHF7); CDP-diacylglycerol--glycerol-3-phosphate 3-phosphatidyltransferase, mitochondrial (Pgs1, Q8R4R7); Phosphatidylglycerophosphatase and protein-tyrosine phosphatase 1 (Ptpmt1, Q66GT5); Phosphatidylglycerophosphatase and protein-tyrosine phosphatase 1 (Ptpmt1, Q9D622); Glycerol-3-phosphate acyltransferase; Cardiolipin synthase

Genes in the diagram:
Gpam, Crls1

Metabolites:
CDP-DG(18:1(9Z)/16:1(9Z)); Coenzyme A; Cytidine monophosphate; Cytidine triphosphate; Dihydroxyacetone phosphate; Glycerol 3-phosphate; Hydrogen Ion; LysoPA(18:1(9Z)/0:0); NAD; NADH; Oleoyl-CoA; PA(18:1(9Z)/16:1(9Z)); Palmitoleyl-CoA; PG(16:0/16:0); PGP(18:1(9Z)/16:1(9Z)); Phosphate; Pyrophosphate; Water